Vitamin B2 metabolism in Escherichia coli DEC4F
Subsystem of AGORA2 Escherichia coli DEC4F, a genome-scale metabolic model of Escherichia coli DEC4F, version 2.01. It holds 15 reactions and 20 genes.

1. 3,4-Dihydroxy-2-butanone-4-phosphate synthase, EC 4.1.99.12
   D-ribulose 5-phosphate(2-) => 3,4-dihydroxy-2-butanone 4-phosphate + Formate + H+  (cytosol)
   Genes: 868154.3.3782_6.peg

2. riboflavin synthase, EC 2.5.1.9
   4-(1-D-Ribitylamino)-5-aminouracil + 3,4-dihydroxy-2-butanone 4-phosphate => 6,7-Dimethyl-8-(1-D-ribityl)lumazine + 2 H2O + phosphate  (cytosol)
   Genes: 868154.3.300_8.peg

3. riboflavin synthase, EC 2.5.1.9
   2 6,7-Dimethyl-8-(1-D-ribityl)lumazine => 4-(1-D-Ribitylamino)-5-aminouracil + Riboflavin  (cytosol)
   Genes: 868154.3.2231_10.peg

4. Riboflavin Kinase, EC 2.7.1.26
   ATP + Riboflavin => ADP + FMN + H+  (cytosol)
   Genes: 868154.3.5182_19_17.peg

5. Acid Phosphatase (FMN), EC 3.1.3.2
   FMN + H2O => phosphate + Riboflavin  (cytosol)
   Genes: WP_000985542.1 or WP_000114286.1

6. FMN Adenylyltransferase, EC 2.7.7.2
   ATP + FMN + H+ => FAD + Diphosphate  (cytosol)
   Genes: 868154.3.5182_19_17.peg

7. FMN reductase, EC 1.5.1.29
   FMN + H+ + NADH => Reduced FMN + NAD+  (cytosol)
   Genes: BC56_RS20035 or WP_001028088.1

8. diaminohydroxyphosphoribosylaminopryrimidine deaminase (25drapp), EC 3.5.4.26
   2,5-Diamino-6-(ribosylamino)-4-(3H)-pyrimidinone 5-phosphate + H2O + H+ => 5-Amino-6-(5-phosphoribosylamino)uracil + Ammonium  (cytosol)
   Genes: 868154.3.299_2_5.peg

9. 5-amino-6-(5-phosphoribosylamino)uracil reductase, EC 1.1.1.193
   5-Amino-6-(5-phosphoribosylamino)uracil + H+ + NADPH => 5-Amino-6-(5-phosphoribitylamino)uracil + NADP+  (cytosol)
   Genes: 868154.3.299_2_5.peg

10. pyrimidine phosphatase, EC 3.1.3.-
   5-Amino-6-(5-phosphoribitylamino)uracil + H2O => 4-(1-D-Ribitylamino)-5-aminouracil + phosphate  (cytosol)
   Genes: WP_001302045.1

11. Ferroxidase, EC 1.16.3.1
   4 Fe2+ + 4 H+ + O2 => 4 Fe3+ + 2 H2O  (cytosol)
   Genes: BC56_RS21190

12. GTP cyclohydrolase II, EC 3.5.4.25
   GTP + 3 H2O => 2,5-Diamino-6-hydroxy-4-(5-phosphoribosylamino)-pyrimidine + Formate + 2 H+ + Diphosphate  (cytosol)
   Genes: 868154.3.2047.peg

13. diaminohydroxyphosphoribosylaminopyrimidine deaminase, EC 3.5.4.26
   2,5-Diamino-6-hydroxy-4-(5-phosphoribosylamino)-pyrimidine + H2O + H+ => 5-Amino-6-(5-phosphoribosylamino)uracil + Ammonium  (cytosol)
   Genes: (BC56_RS23240 and BC56_RS23240) or (WP_000012247.1 or BC56_RS08805)

14. GTP diphosphokinase, EC 2.7.6.5
   ATP + GTP => AMP + Guanosine 3-diphosphate 5-triphosphate + H+  (cytosol)
   Genes: BC56_RS09345 or BC56_RS05250 or WP_000226815.1

15. 5-Nucleotidase (dTMP), EC 3.1.3.35, 3.1.3.5, 3.1.3.89
   H2O + NMN => phosphate + N-Ribosylnicotinamide  (cytosol)
   Genes: BC56_RS22910 or BC56_RS03320